Purine catabolism in an organism or community that the file does not name
Subsystem of Tepidimicrobiaceae_MAG_03_testmultiplegenomes (TheMEMOLab/SalmonMicrobialGenomeAtlas_SMGA), a genome-scale metabolic model of an organism or community that the file does not name. It holds 11 reactions and 11 genes.

1. adenosine hydrolase (ADNUC), EC 3.2.2.1, 3.2.2.7, 3.2.2.8
   Adenosine + Water -> Adenine + D-ribose  (cytosol)
   Genes: Tepidimicrobiaceae_MAG_03__testmultiplegenomes.RAST.CDS.1796 or Tepidimicrobiaceae_MAG_03__testmultiplegenomes.RAST.CDS.1081

2. Purine-Nucleoside Phosphorylase (Deoxyadenosine) (PUNP2), EC 2.4.2.1
   2-deoxyadenosine + hydrogenphosphate <-> 2-Deoxy-D-ribose 1-phosphate + Adenine  (cytosol)
   Genes: Tepidimicrobiaceae_MAG_03__testmultiplegenomes.RAST.CDS.1055 or Tepidimicrobiaceae_MAG_03__testmultiplegenomes.RAST.CDS.1075

3. Purine-Nucleoside Phosphorylase (Deoxyguanosine) (PUNP4), EC 2.4.2.1, 2.4.2.4
   Deoxyguanosine + hydrogenphosphate <-> 2-Deoxy-D-ribose 1-phosphate + Guanine  (cytosol)
   Genes: Tepidimicrobiaceae_MAG_03__testmultiplegenomes.RAST.CDS.1075 or Tepidimicrobiaceae_MAG_03__testmultiplegenomes.RAST.CDS.1055

4. Purine-Nucleoside Phosphorylase (Deoxyinosine) (PUNP6), EC 2.4.2.1, 2.4.2.4
   Deoxyinosine + hydrogenphosphate <-> 2-Deoxy-D-ribose 1-phosphate + Hypoxanthine  (cytosol)
   Genes: Tepidimicrobiaceae_MAG_03__testmultiplegenomes.RAST.CDS.1075 or Tepidimicrobiaceae_MAG_03__testmultiplegenomes.RAST.CDS.1055

5. Purine-Nucleoside Phosphorylase (Inosine) (PUNP5), EC 2.4.2.1, 2.4.2.15
   Inosine + hydrogenphosphate <-> Hypoxanthine + alpha-D-Ribose 1-phosphate  (cytosol)
   Genes: Tepidimicrobiaceae_MAG_03__testmultiplegenomes.RAST.CDS.1055 or Tepidimicrobiaceae_MAG_03__testmultiplegenomes.RAST.CDS.1075

6. Purine-Nucleoside Phosphorylase (Guanosine) (PUNP3), EC 2.4.2.1, 2.4.2.15
   Guanosine + hydrogenphosphate <-> Guanine + alpha-D-Ribose 1-phosphate  (cytosol)
   Genes: Tepidimicrobiaceae_MAG_03__testmultiplegenomes.RAST.CDS.1055 or Tepidimicrobiaceae_MAG_03__testmultiplegenomes.RAST.CDS.1075

7. Guanine Deaminase (GUAD), EC 3.5.4.3
   Guanine + Water + proton -> Ammonium + Xanthine  (cytosol)
   Genes: Tepidimicrobiaceae_MAG_03__testmultiplegenomes.RAST.CDS.1352

8. Xanthine:NAD+ Oxidoreductase (r0502)
   Water + Nicotinamide adenine dinucleotide + Xanthine -> proton + Nicotinamide adenine dinucleotide - reduced + Urate  (cytosol)
   Genes: Tepidimicrobiaceae_MAG_03__testmultiplegenomes.RAST.CDS.56 and (Tepidimicrobiaceae_MAG_03__testmultiplegenomes.RAST.CDS.764 or Tepidimicrobiaceae_MAG_03__testmultiplegenomes.RAST.CDS.55)

9. allantoinase (ALLTN), EC 3.5.2.5
   Allantoin + Water -> allantoate + proton  (cytosol)
   Genes: Tepidimicrobiaceae_MAG_03__testmultiplegenomes.RAST.CDS.419

10. 5-Nucleotidase (IMP) (NTD11), EC 3.1.3.5, 3.1.3.99
   Water + IMP -> Inosine + hydrogenphosphate  (cytosol)
   Genes: Tepidimicrobiaceae_MAG_03__testmultiplegenomes.RAST.CDS.211

11. Guanosine 5-Triphosphate Pyrophosphohydrolase (r0119)
   GTP + Water -> GMP + proton + Diphosphate  (cytosol)
   Genes: Tepidimicrobiaceae_MAG_03__testmultiplegenomes.RAST.CDS.105